Cofactor and Prosthetic Group Biosynthesis in Propionibacterium humerusii P08
Subsystem of EMBL GEMs Propionibacterium humerusii P08, a genome-scale metabolic model of Propionibacterium humerusii P08. It holds 114 reactions and 98 genes.
The model file names no subsystems; reactions are grouped by the subsystem or pathway that their identifiers have in BiGG, VMH, KEGG or MetaCyc, so a group may be only a fragment of its pathway.

reaction | equation | compartment | EC | gene rule | PMID
4-aminobenzoate synthase | 4-amino-4-deoxychorismate → 4-Aminobenzoate + H+ + Pyruvate | cytosol | 4.1.3.38 | mltG [WP_002526815_1] or K6J76_RS11700 [WP_007434243_1] | -
Dihydropteroate synthase | 4-Aminobenzoate + 6-hydroxymethyl-dihydropterin pyrophosphate → Dihydropteroate + Diphosphate | cytosol | 2.5.1.15 | folP [WP_002529045_1] | -
Dihydrofolate synthase | ATP + Dihydropteroate + L-Glutamate → ADP + 7,8-Dihydrofolate + H+ + Phosphate | cytosol | 6.3.2.17 | K6J76_RS07095 [WP_002527577_1] | -
Dihydrofolate reductase | 7,8-Dihydrofolate + H+ + NADPH ⇌ NADP+ + 5,6,7,8-Tetrahydrofolate | cytosol | 1.5.1.3 | K6J76_RS08650 [WP_002528547_1] | -
1-deoxy-D-xylulose 5-phosphate synthase | Glyceraldehyde 3-phosphate + H+ + Pyruvate → CO2 + 1-deoxy-D-xylulose 5-phosphate | cytosol | 2.2.1.7 | WP_002527298.1 | -
1-deoxy-D-xylulose reductoisomerase | 1-deoxy-D-xylulose 5-phosphate + H+ + NADPH → 2-C-methyl-D-erythritol 4-phosphate + NADP+ | cytosol | 1.1.1.267 | dxr [WP_002527001_1] | -
2-C-methyl-D-erythritol 4-phosphate cytidylyltransferase | 2-C-methyl-D-erythritol 4-phosphate + CTP + H+ → 4-(cytidine 5'-diphospho)-2-C-methyl-D-erythritol + Diphosphate | cytosol | 2.7.7.60 | ispD [WP_002528956_1] | -
4-(cytidine 5'-diphospho)-2-C-methyl-D-erythritol kinase | 4-(cytidine 5'-diphospho)-2-C-methyl-D-erythritol + ATP → 2-phospho-4-(cytidine 5'-diphospho)-2-C-methyl-D-erythritol + ADP + H+ | cytosol | 2.7.1.148 | K6J76_RS02800 [WP_036958257_1] | -
2-C-methyl-D-erythritol 2,4-cyclodiphosphate synthase | 2-phospho-4-(cytidine 5'-diphospho)-2-C-methyl-D-erythritol → 2-C-methyl-D-erythritol 2,4-cyclodiphosphate + CMP | cytosol | 4.6.1.12 | ispF [WP_002528955_1] | -
2C-methyl-D-erythritol 2,4 cyclodiphosphate dehydratase | 2-C-methyl-D-erythritol 2,4-cyclodiphosphate + NADH → 1-hydroxy-2-methyl-2-(E)-butenyl 4-diphosphate + H2O + NAD+ | cytosol | - | WP_002526996.1 | -
1-hydroxy-2-methyl-2-(E)-butenyl 4-diphosphate reductase (dmpp) | H+ + 1-hydroxy-2-methyl-2-(E)-butenyl 4-diphosphate + NADH → Dimethylallyl diphosphate + H2O + NAD+ | cytosol | 1.17.1.2 | rpsA [WP_002527618_1] or K6J76_RS08350 [WP_002527853_1] | -
Dimethylallyltranstransferase | Dimethylallyl diphosphate + Isopentenyl diphosphate → Geranyl diphosphate + Diphosphate | cytosol | 2.5.1.1 | K6J76_RS07560 [WP_002527676_1] or K6J76_RS09905 [WP_007434088_1] | -
Geranyltranstransferase | Geranyl diphosphate + Isopentenyl diphosphate → Farnesyl diphosphate + Diphosphate | cytosol | 2.5.1.10 | K6J76_RS07560 [WP_002527676_1] or uppS [WP_002527860_1] or K6J76_RS09905 [WP_007434088_1] | -
Octaprenyl pyrophosphate synthase | Farnesyl diphosphate + 5 Isopentenyl diphosphate → All-trans-Octaprenyl diphosphate + 5 Diphosphate | cytosol | 2.5.1.90 | K6J76_RS09905 [WP_007434088_1] | -
1,4-dihydroxy-2-naphthoate octaprenyltransferase | 1,4-Dihydroxy-2-naphthoate + All-trans-Octaprenyl diphosphate → 2-Demethylmenaquinone 8 + CO2 + H+ + Diphosphate | cytosol | - | K6J76_RS10020 [WP_002527927_1] | -
Isopentenyl-diphosphate D-isomerase | Isopentenyl diphosphate ⇌ Dimethylallyl diphosphate | cytosol | 5.3.3.2 | idi [WP_002528125_1] | -
1-hydroxy-2-methyl-2-(E)-butenyl 4-diphosphate reductase (ipdp) | H+ + 1-hydroxy-2-methyl-2-(E)-butenyl 4-diphosphate + NADH → H2O + Isopentenyl diphosphate + NAD+ | cytosol | 1.17.1.2 | rpsA [WP_002527618_1] or K6J76_RS08350 [WP_002527853_1] | -
Pyridoxine 5'-phosphate synthase | 1-deoxy-D-xylulose 5-phosphate + NAD+ + O-Phospho-4-hydroxy-L-threonine → CO2 + H+ + 2 H2O + NADH + Pyridoxine 5'-phosphate + Phosphate | cytosol | - | WP_002529016.1 | -
Pyridoxine 5'-phosphate oxidase | O2 + Pyridoxine 5'-phosphate → Hydrogen peroxide + Pyridoxal 5'-phosphate | cytosol | 1.4.3.5 | K6J76_RS09310 [WP_002533868_1] | -
D-alanine transaminase | D-Alanine + Pyridoxal 5'-phosphate → Pyridoxamine 5'-phosphate + Pyruvate | cytosol | - | K6J76_RS01960 [WP_002528941_1] | -
Hypothetical enyme | H2O + Pyridoxamine 5'-phosphate → Phosphate + Pyridoxamine | cytosol | 3.1.3.74 | K6J76_RS10065 [WP_002527937_1] | -
Pyridoxamine kinase | ATP + Pyridoxamine → ADP + H+ + Pyridoxamine 5'-phosphate | cytosol | 2.7.1.35 | - | -
Pyridoxamine 5'-phosphate oxidase | H2O + O2 + Pyridoxamine 5'-phosphate → Hydrogen peroxide + Ammonium + Pyridoxal 5'-phosphate | cytosol | 1.4.3.5 | K6J76_RS09310 [WP_002533868_1] | -
Alanine transaminase | L-Alanine + Pyridoxal 5'-phosphate → Pyridoxamine 5'-phosphate + Pyruvate | cytosol | - | K6J76_RS01960 [WP_002528941_1] | -
Pyridoxal 5-phosphate phosphatase | H2O + Pyridoxal 5'-phosphate → Phosphate + Pyridoxal | cytosol | 3.1.3.74 | K6J76_RS05100 [WP_002526774_1] or K6J76_RS10065 [WP_002527937_1] or K6J76_RS01055 [WP_002529132_1] or pdxY [WP_036958209_1] | -
Pyridoxal kinase | ATP + Pyridoxal → ADP + H+ + Pyridoxal 5'-phosphate | cytosol | 2.7.1.35 | - | -
Pyridoxine 5-phosphate phosphatase | H2O + Pyridoxine 5'-phosphate → Phosphate + Pyridoxine | cytosol | 3.1.3.74 | K6J76_RS10065 [WP_002527937_1] or K6J76_RS01055 [WP_002529132_1] or pdxY [WP_036958209_1] | -
Thiazole phosphate synthesis | ATP + L-Cysteine + 1-deoxy-D-xylulose 5-phosphate + L-Tyrosine → 4-Methyl-5-(2-phosphoethyl)-thiazole + L-Alanine + AMP + CO2 + H+ + H2O + Diphosphate + 4-Hydroxy-benzyl alcohol | cytosol | - | WP_002526926.1 or WP_007433391.1 | -
Thiamine-phosphate diphosphorylase | 2-Methyl-4-amino-5-hydroxymethylpyrimidine diphosphate + 4-Methyl-5-(2-phosphoethyl)-thiazole + H+ → Diphosphate + Thiamin monophosphate | cytosol | 2.5.1.3 | WP_002527531.1 or K6J76_RS00530 [WP_002529258_1] | -
Thiamine-phosphate kinase | ATP + Thiamin monophosphate → ADP + Thiamine diphosphate | cytosol | 2.7.4.16 | K6J76_RS04385 [WP_002526613_1] | -
2-oxoglutarate decarboxylase | 2-Oxoglutarate + H+ + Thiamine diphosphate → CO2 + Succinate semialdehyde-thiamin diphosphate anion | cytosol | 4.1.1.71 | WP_002527513.1 | -
2-succinyl-6-hydroxy-2,4-cyclohexadiene 1-carboxylate synthase | Isochorismate + Succinate semialdehyde-thiamin diphosphate anion → 2-Succinyl-6-hydroxy-2,4-cyclohexadiene-1-carboxylate + Pyruvate + Thiamine diphosphate | cytosol | - | WP_002527513.1 | -
O-succinylbenzoate-CoA synthase | 2-Succinyl-6-hydroxy-2,4-cyclohexadiene-1-carboxylate → H2O + O-Succinylbenzoate | cytosol | 4.2.1.113 | K6J76_RS06815 [WP_007433725_1] | -
O-succinylbenzoate-CoA ligase | ATP + CoA + O-Succinylbenzoate → AMP + Diphosphate + O-Succinylbenzoyl-CoA | cytosol | 6.2.1.26 | K6J76_RS06795 [WP_002527507_1] or WP_002528617.1 | -
Naphthoate synthase | O-Succinylbenzoyl-CoA → CoA + 1,4-Dihydroxy-2-naphthoate | cytosol | 4.1.3.36 | K6J76_RS06790 [WP_007433727_1] | -
S-adenosylmethione:2-demthylmenaquinole methyltransferase (menaquinone 8) | 2-Demethylmenaquinol 8 + S-Adenosyl-L-methionine → S-Adenosyl-L-homocysteine + H+ + Menaquinol 8 | cytosol | 2.1.1.163 | - | -
L-aspartate oxidase | L-Aspartate + Fumarate → H+ + Iminoaspartate + Succinate | cytosol | 1.5.99 | nadB [WP_002527445_1] | -
Quinolinate synthase | Dihydroxyacetone phosphate + Iminoaspartate → 2 H2O + Phosphate + Quinolinate | cytosol | 2.5.1.72 | nadA [WP_002527444_1] | -
Nicotinate-nucleotide diphosphorylase (carboxylating) | 2 H+ + 5-Phospho-alpha-D-ribose 1-diphosphate + Quinolinate → CO2 + Nicotinate D-ribonucleotide + Diphosphate | cytosol | 2.4.2.19 | nadC [WP_002527446_1] | -
Biotin synthase | Dethiobiotin + 2 Sulfur ⇌ Biotin + Hydrogen sulfide | cytosol | 2.8.1.6 | bioB [WP_002527234_1] | -
Cobinamide adenyltransferase | ATP + Cobinamide + H+ ⇌ Adenosyl cobinamide + Inorganic triphosphate | cytosol | 2.5.1.17 | cobO [WP_002528880_1] | -
Cob(I)alamin adenosyltransferase | ATP + Cob(I)alamin + H+ ⇌ Adenosylcobalamin + Inorganic triphosphate | cytosol | 2.5.1.17 | cobO [WP_002528880_1] | -
Cobinamide adenyltransferase | ATP + Cobinamide + H2O → Adenosyl cobinamide + Phosphate + Diphosphate | cytosol | - | - | -
Cob(I)alamin adenosyltransferase | ATP + Cob(I)alamin + H2O → Adenosylcobalamin + Phosphate + Diphosphate | cytosol | 2.5.1.17 | - | -
Cyclic pyranopterin monophosphate synthase | GTP + H2O → Cyclic pyranopterin monophosphate + Diphosphate | cytosol | 4.1.99.18 | moaA [WP_002526899_1] and WP_007433377.1 | -
Molybdopterin synthase | Cyclic pyranopterin monophosphate + Cu2+ + 2 MoaD Protein with thiocarboxylate → 5 H+ + 2 MoaD Protein with carboxylate + Molybdopterin | cytosol | - | - | -
Molybdopterin synthase sulfurylase | ATP + H+ + MoaD Protein with carboxylate → MoaD Protein with bound AMP + Diphosphate | cytosol | - | K6J76_RS02750 [WP_002526924_1] | -
MoaD sulfuration (nadh, assumed) | IscS with bound sulfur + MoaD Protein with bound AMP + NADH → AMP + IscS sulfur acceptor protein + MoaD Protein with thiocarboxylate + NAD+ | cytosol | - | - | -
ISC Cysteine desulfuration | L-Cysteine + IscS sulfur acceptor protein → L-Alanine + IscS with bound sulfur | cytosol | - | K6J76_RS05615 [WP_081414828_1] | -
Molybdopterin adenylyltransferase | ATP + H+ + Molybdopterin → Adenylated molybdopterin + Diphosphate | cytosol | 2.7.7.75 | WP_002526914.1 | -
Bis-molybdenum cofactor synthase | Molybdenum cofactor + Adenylated molybdopterin → AMP + Bis-molybdenum cofactor + Cu2+ | cytosol | - | K6J76_RS02585 [WP_002528803_1] or K6J76_RS02635 [WP_002546561_1] | -
Bis-molybdopterin guanine dinucleotide synthase (single GDP) | Bis-molybdenum cofactor + GTP + H+ → Bis-molybdopterin mono-guanine dinucleotide + Diphosphate | cytosol | - | - | -
Bis-molybdopterin guanine dinucleotide synthase | Bis-molybdopterin mono-guanine dinucleotide + GTP + H+ → Bis-molybdopterin guanine dinucleotide + Diphosphate | cytosol | - | - | -
Molybdenum cofactor synthase | 2 H+ + Molybdate + Adenylated molybdopterin → AMP + Cu2+ + H2O + Molybdenum cofactor | cytosol | - | K6J76_RS02585 [WP_002528803_1] or K6J76_RS02635 [WP_002546561_1] | -
3,4-Dihydroxy-2-butanone-4-phosphate synthase | D-Ribulose 5-phosphate → 3,4-dihydroxy-2-butanone 4-phosphate + Formate + H+ | cytosol | 4.1.99.12 | - | -
Riboflavin synthase | 4-(1-D-Ribitylamino)-5-aminouracil + 3,4-dihydroxy-2-butanone 4-phosphate → 6,7-Dimethyl-8-(1-D-ribityl)lumazine + 2 H2O + Phosphate | cytosol | 2.5.1.78 | ribH [WP_002528644_1] and K6J76_RS09090 [WP_002528646_1] | -
Riboflavin synthase | 2 6,7-Dimethyl-8-(1-D-ribityl)lumazine → 4-(1-D-Ribitylamino)-5-aminouracil + Riboflavin | cytosol | 2.5.1.9 | ribH [WP_002528644_1] and K6J76_RS09090 [WP_002528646_1] | -
Riboflavin kinase | ATP + Riboflavin → ADP + FMN + H+ | cytosol | 2.7.1.26 | K6J76_RS05180 [WP_002526791_1] or K6J76_RS03695 [WP_002526964_1] | -
FMN adenylyltransferase | ATP + FMN + H+ → FAD + Diphosphate | cytosol | 2.7.7.2 | K6J76_RS03695 [WP_002526964_1] | -
2,3-dihydroxybenzoylserine hydrolase | 2,3-dihydroxybenzoylserine + H2O → 2,3-Dihydroxybenzoate + L-Serine | cytosol | - | - | -
2,3-dihydroxybenzoate adenylate synthase | 2,3-Dihydroxybenzoate + ATP + H+ → (2,3-Dihydroxybenzoyl)adenylate + Diphosphate | cytosol | 2.7.7.58 | - | -
Enterochelin synthase | 3 (2,3-Dihydroxybenzoyl)adenylate + 3 L-seryl-AMP → 6 AMP + Enterochelin + 9 H+ | cytosol | - | - | -
(L-seryl)adenylate synthase | ATP + H+ + L-Serine ⇌ Diphosphate + L-seryl-AMP | cytosol | - | WP_007434377.1 or WP_040695699.1 | -
Erythrose 4-phosphate dehydrogenase | D-Erythrose 4-phosphate + H2O + NAD+ ⇌ 4-Phospho-D-erythronate + 2 H+ + NADH | cytosol | 1.2.1.72 | gap [WP_002527582_1] | -
Erythronate 4-phosphate (4per) dehydrogenase | 4-Phospho-D-erythronate + NAD+ ⇌ H+ + NADH + 2-Oxo-3-hydroxy-4-phosphobutanoate | cytosol | 1.1.1.290 | WP_002527549.1 | -
O-Phospho-4-hydroxy-L-threonine:2-oxoglutarate aminotransferase | L-Glutamate + 2-Oxo-3-hydroxy-4-phosphobutanoate ⇌ 2-Oxoglutarate + O-Phospho-4-hydroxy-L-threonine | cytosol | 2.6.1.52 | WP_081414929.1 | -
4-Hydroxy-L-threonine synthase | H2O + O-Phospho-4-hydroxy-L-threonine → 4-Hydroxy-L-threonine + Phosphate | cytosol | 4.2.3.1 | WP_081414835.1 | -
4-Hydroxy-L-threonine kinase | 4-Hydroxy-L-threonine + ATP → ADP + H+ + O-Phospho-4-hydroxy-L-threonine | cytosol | 2.7.1 | - | -
FAD reductase | FAD + H+ + NADH → FADH2 + NAD+ | cytosol | 1.5.1.45 | WP_069181685.1 | -
GDP diphosphokinase | ATP + GDP → AMP + H+ + Guanosine 3',5'-bis(diphosphate) | cytosol | 2.7.6.5 | - | -
Guanosine-3',5'-bis(diphosphate) 3'-diphosphatase | H2O + Guanosine 3',5'-bis(diphosphate) → GDP + Diphosphate | cytosol | 3.1.7.2 | WP_007433401.1 | -
Glutathione oxidoreductase | Oxidized glutathione + H+ + NADPH ⇌ 2 Reduced glutathione + NADP+ | cytosol | 1.8.1.7 | K6J76_RS01775 [WP_002528979_1] or WP_007434114.1 | -
GTP cyclohydrolase I | GTP + H2O → 2-Amino-4-hydroxy-6-(erythro-1,2,3-trihydroxypropyl)dihydropteridine triphosphate + Formate + H+ | cytosol | 3.5.4.16 | folE [WP_002533939_1] | -
Dihydroneopterin triphosphate pyrophosphatase | 2-Amino-4-hydroxy-6-(erythro-1,2,3-trihydroxypropyl)dihydropteridine triphosphate + H2O → Dihydroneopterin monophosphate + H+ + Diphosphate | cytosol | 3.6.1.67 | K6J76_RS06695 [WP_002527484_1] or K6J76_RS11590 [WP_002528281_1] or WP_007433402.1 | -
Dihydroneopterin monophosphate dephosphorylase | Dihydroneopterin monophosphate + H2O → Dihydroneopterin + Phosphate | cytosol | 3.6.1.- | K6J76_RS06695 [WP_002527484_1] or K6J76_RS11590 [WP_002528281_1] or K6J76_RS01820 [WP_002528968_1] | -
Dihydroneopterin aldolase reversible | Dihydroneopterin ⇌ 6-hydroxymethyl dihydropterin + Glycolaldehyde | cytosol | 4.1.2.25 | folB [WP_002529044_1] | -
6-hydroxymethyl-dihydropterin pyrophosphokinase | 6-hydroxymethyl dihydropterin + ATP → 6-hydroxymethyl-dihydropterin pyrophosphate + AMP + H+ | cytosol | 2.7.6.3 | folK [WP_007433283_1] | -
GTP cyclohydrolase II (25drapp) | GTP + 3 H2O → 2,5-Diamino-6-(ribosylamino)-4-(3H)-pyrimidinone 5'-phosphate + Formate + 2 H+ + Diphosphate | cytosol | 3.5.4.25 | - | -
Diaminohydroxyphosphoribosylaminopryrimidine deaminase (25drapp) | 2,5-Diamino-6-(ribosylamino)-4-(3H)-pyrimidinone 5'-phosphate + H+ + H2O → 5-Amino-6-(5'-phosphoribosylamino)uracil + Ammonium | cytosol | 3.5.4.26 | ribD [WP_002528647_1] | -
5-amino-6-(5-phosphoribosylamino)uracil reductase | 5-Amino-6-(5'-phosphoribosylamino)uracil + H+ + NADPH → 5-Amino-6-(5'-phosphoribitylamino)uracil + NADP+ | cytosol | 1.1.1.193 | ribD [WP_002528647_1] | -
Pyrimidine phosphatase | 5-Amino-6-(5'-phosphoribitylamino)uracil + H2O → 4-(1-D-Ribitylamino)-5-aminouracil + Phosphate | cytosol | 3.1.3.- | - | -
GTP diphosphokinase | ATP + GTP → AMP + Guanosine 3'-diphosphate 5'-triphosphate + H+ | cytosol | 2.7.6.5 | K6J76_RS05375 [WP_002526829_1] | -
Guanosine 3'-diphosphate 5'-triphosphate 3'-diphosphatase | Guanosine 3'-diphosphate 5'-triphosphate + H2O → GTP + Diphosphate | cytosol | 3.1.7.2 | WP_007433401.1 | -
Hydroxymethylpyrimidine kinase (ATP) | 4-Amino-5-hydroxymethyl-2-methylpyrimidine + ATP → 4-Amino-2-methyl-5-phosphomethylpyrimidine + ADP + H+ | cytosol | 2.7.1.49 | K6J76_RS08890 [WP_007434010_1] or K6J76_RS00515 [WP_069181724_1] | -
Phosphomethylpyrimidine kinase | 4-Amino-2-methyl-5-phosphomethylpyrimidine + ATP → 2-Methyl-4-amino-5-hydroxymethylpyrimidine diphosphate + ADP | cytosol | 2.7.4.7 | K6J76_RS08890 [WP_007434010_1] or K6J76_RS00515 [WP_069181724_1] | -
2-Methyl-4-amino-5-hydroxymethylpyrimidine diphosphatase | 2-Methyl-4-amino-5-hydroxymethylpyrimidine diphosphate + H2O → 4-Amino-2-methyl-5-phosphomethylpyrimidine + H+ + Phosphate | cytosol | - | K6J76_RS05100 [WP_002526774_1] | -
Isochorismate synthase | Chorismate ⇌ Isochorismate | cytosol | 5.4.4.2 | WP_002527918.1 or K6J76_RS06800 [WP_002546770_1] | -
3-methyl-2-oxobutanoate hydroxymethyltransferase | 3-Methyl-2-oxobutanoate + H2O + 5,10-Methylenetetrahydrofolate → 2-Dehydropantoate + 5,6,7,8-Tetrahydrofolate | cytosol | 2.1.2.11 | - | -
2-dehydropantoate 2-reductase | 2-Dehydropantoate + H+ + NADPH → NADP+ + (R)-Pantoate | cytosol | 1.1.1.169 | ilvC [WP_002526599_1] or WP_002527400.1 | -
Pantothenate synthase | Beta-Alanine + ATP + (R)-Pantoate → AMP + H+ + (R)-Pantothenate + Diphosphate | cytosol | 6.3.2.1 | - | -
Pantothenate kinase | ATP + (R)-Pantothenate → D-4'-Phosphopantothenate + ADP + H+ | cytosol | 2.7.1.33 | coaA [WP_002546485_1] | -
Phosphopantothenate-cysteine ligase | D-4'-Phosphopantothenate + CTP + L-Cysteine → N-((R)-4-Phosphopantothenoyl)-L-cysteine + CMP + H+ + Diphosphate | cytosol | 6.3.2.5 | coaBC [WP_002526804_1] | -
Phosphopantothenoylcysteine decarboxylase | N-((R)-4-Phosphopantothenoyl)-L-cysteine + H+ → CO2 + Pantetheine 4'-phosphate | cytosol | 4.1.1.36 | coaBC [WP_002526804_1] | -
Pantetheine-phosphate adenylyltransferase | ATP + H+ + Pantetheine 4'-phosphate → Dephospho-CoA + Diphosphate | cytosol | 2.7.7.3 | coaD [WP_002527170_1] | -
Dephospho-CoA kinase | ATP + Dephospho-CoA → ADP + CoA + H+ | cytosol | 2.7.1.24 | coaE [WP_002513895_1] | -
NAD diphosphatase | H2O + NAD+ → AMP + 2 H+ + NMN | cytosol | 3.6.1.9 | nudC [WP_002526673_1] or ligA [WP_002527104_1] | -
Nicotinamide-nucleotide adenylyltransferase | ATP + H+ + NMN → NAD+ + Diphosphate | cytosol | 2.7.7.18 | K6J76_RS09235 [WP_002528677_1] | -
NAD kinase | ATP + NAD+ → ADP + H+ + NADP+ | cytosol | 2.7.1.23 | K6J76_RS04195 [WP_036974257_1] | -
NAD nucleosidase | H2O + NAD+ → ADPribose + H+ + Nicotinamide | cytosol | 3.5.1.- | - | -
Nicotinamidase | H2O + Nicotinamide → Nicotinate + Ammonium | cytosol | 3.5.1.19 | K6J76_RS06295 [WP_002527387_1] | -
Coproporphyrinogen oxidase (O2 required) | Coproporphyrinogen III + 2 H+ + O2 → 2 CO2 + 2 H2O + Protoporphyrinogen IX | cytosol | 1.3.3.3 | WP_002527495.1 | -
Protoporphyrinogen oxidase (aerobic) | 1.5 O2 + Protoporphyrinogen IX → 3 H2O + Protoporphyrin | cytosol | 1.3.3.4 | WP_002526729.1 or WP_007434170.1 | -
Ferrochelatase | Fe2+ + Protoporphyrin → 2 H+ + Protoheme | cytosol | 4.99.1.1 | WP_002529005.1 | -
Glutamate-1-semialdehyde aminotransferase | L-Glutamate 1-semialdehyde ⇌ 5-Amino-4-oxopentanoate | cytosol | 5.4.3.8 | hemL [WP_036958502_1] | -
Porphobilinogen synthase | 2 5-Amino-4-oxopentanoate → H+ + 2 H2O + Porphobilinogen | cytosol | 4.2.1.24 | hemB [WP_007433291_1] | -
Hydroxymethylbilane synthase | H2O + 4 Porphobilinogen → Hydroxymethylbilane + 4 Ammonium | cytosol | 4.3.1.8 | WP_002529009.1 | -
Uroporphyrinogen-III synthase | Hydroxymethylbilane → H2O + Uroporphyrinogen III | cytosol | 4.2.1.75 | K6J76_RS01715 [WP_002546641_1] | -
Uroporphyrinogen methyltransferase | 2 S-Adenosyl-L-methionine + Uroporphyrinogen III → 2 S-Adenosyl-L-homocysteine + Dihydrosirohydrochlorin + H+ | cytosol | 2.1.1.107 | cobA [WP_002528878_1] | -
Sirohydrochlorin dehydrogenase (NAD) | Dihydrosirohydrochlorin + NAD+ → H+ + NADH + Sirohydrochlorin | cytosol | 1.3.1.76 | cobA [WP_002528878_1] | -
Sirohydrochlorin ferrochelatase | Fe2+ + Sirohydrochlorin → 3 H+ + Siroheme | cytosol | 4.99.1.4 | cobA [WP_002528878_1] | -
SHCHD3 | Dihydrosirohydrochlorin + NAD+ → H+ + NADH + Sirohydrochlorin 2 | cytosol | - | cobA [WP_002528878_1] | -
Uroporphyrinogen decarboxylase (uroporphyrinogen III) | 4 H+ + Uroporphyrinogen III → 4 CO2 + Coproporphyrinogen III | cytosol | 4.1.1.37 | hemE [WP_002529007_1] | -
Glutamyl-tRNA reductase | L-Glutamyl-tRNA(Glu) + H+ + NADPH → L-Glutamate 1-semialdehyde + NADP+ + TRNA (Glu) | cytosol | 1.2.1.70 | WP_002529006.1 | -
Glutamyl-tRNA synthetase | ATP + L-Glutamate + TRNA (Glu) → AMP + L-Glutamyl-tRNA(Glu) + Diphosphate | cytosol | 6.1.1.24 | gluQRS [WP_002526587_1] or WP_081414909.1 | -